Reactions with no subsystem in Campylobacter jejuni subsp. jejuni (part 2 of 3)
Subsystem of Campylobacter jejuni subsp. jejuni 84-25 SEED model (ModelSEED/ProjectNotebooks), a genome-scale metabolic model of Campylobacter jejuni subsp. jejuni. It holds 508 reactions and 270 genes.

184. Phospholipase A1 (phosphatidylethanolamine, n-C14:0) (periplasm), EC 3.1.1.32
   H2O + phosphatidylethanolamine ditetradecanoyl <-> H+ + Myristic acid + 2-Acyl-sn-glycero-3-phosphoethanolamine tetradecanoyl  (cytosol)
   Genes: peg.993

185. Phospholipase A1 (phosphatidylglycerol, n-C14:0) (periplasm), EC 3.1.1.32
   H2O + Phosphatidylglycerol ditetradecanoyl <-> H+ + Myristic acid + 2-Acyl-sn-glycero-3-phosphoglycerol tetradecanoyl  (cytosol)
   Genes: peg.993

186. Phospholipase A2 (phosphatidate, n-C14:0) (periplasm), EC 3.1.1.4
   H2O + 1,2-ditetradecanoyl-sn-glycerol 3-phosphate <-> H+ + Myristic acid + 1-tetradecanoyl-sn-glycerol 3-phosphate  (cytosol)
   Genes: peg.993

187. myristoyl-1-acylglycerol-3-phosphate O-acyltransferase, EC 2.3.1.51
   Myristoyl-CoA + 1-tetradecanoyl-sn-glycerol 3-phosphate -> CoA + 1,2-ditetradecanoyl-sn-glycerol 3-phosphate  (cytosol)
   Genes: peg.1664

188. diacylglycerol kinase (n-C14:0), EC 2.7.1.107
   ATP + 1,2-Diacyl-sn-glycerol ditetradecanoyl <-> ADP + 1,2-ditetradecanoyl-sn-glycerol 3-phosphate  (cytosol)
   Genes: peg.406

189. Phosphatidylglycerol synthase (n-C14:0), EC 2.7.8.5
   Glycerol-3-phosphate + CDP-1,2-ditetradecanoylglycerol <-> CMP + Phosphatidylglycerophosphate ditetradecanoyl  (cytosol)
   Genes: peg.1329

190. phosphatidylglycerol phosphate phosphatase (n-C14:0), EC 3.1.3.27
   H2O + Phosphatidylglycerophosphate ditetradecanoyl -> Phosphate + H+ + Phosphatidylglycerol ditetradecanoyl  (cytosol)
   Genes: peg.728

191. 5-methyl-3-oxo-hexanoyl-ACP:NADP+ oxidoreductase, EC 1.1.1.0
   NADPH + H+ + 5-methyl-3-oxo-hexanoyl-ACP <-> NADP + 5-methyl-3-hydroxy-hexanoyl-ACP  (cytosol)
   Genes: peg.1744 or peg.542

192. 5-methyl-3-hydroxy-hexanoyl-ACP hydro-lyase, EC 4.2.1.0
   5-methyl-3-hydroxy-hexanoyl-ACP <-> H2O + 5-methyl-trans-hex-2-enoyl-ACP  (cytosol)
   Genes: peg.287

193. 5-methyl-trans-hex-2-enoyl-ACP:NAD+ oxidoreductase (A-specific), EC 1.3.1.0
   NADH + H+ + 5-methyl-trans-hex-2-enoyl-ACP -> NAD + 5-methyl-hexanoyl-ACP  (cytosol)
   Genes: peg.944

194. 5-methyl-hexanoyl-ACP:malonyl-[acyl-carrier-protein] C-acyltransferase (decarboxylating), EC 2.3.1.0
   H+ + Malonyl-acyl-carrierprotein- + 5-methyl-hexanoyl-ACP -> CO2 + ACP + 7-methyl-3-oxo-octanoyl-ACP  (cytosol)
   Genes: (peg.1041 and peg.1737) or (peg.1737 and peg.233)

195. 7-methyl-3-oxo-octanoyl-ACP:NADP+ oxidoreductase, EC 1.1.1.0
   NADPH + H+ + 7-methyl-3-oxo-octanoyl-ACP <-> NADP + 7-methyl-3-hydroxy-octanoyl-ACP  (cytosol)
   Genes: peg.1744 or peg.542

196. 7-methyl-3-hydroxy-octanoyl-ACP hydro-lyase, EC 4.2.1.0
   7-methyl-3-hydroxy-octanoyl-ACP <-> H2O + 7-methyl-trans-oct-2-enoyl-ACP  (cytosol)
   Genes: peg.287

197. 7-methyl-trans-oct-2-enoyl-ACP:NAD+ oxidoreductase (A-specific), EC 1.3.1.0
   NADH + H+ + 7-methyl-trans-oct-2-enoyl-ACP -> NAD + 7-methyl-octanoyl-ACP  (cytosol)
   Genes: peg.944

198. 7-methyl-octanoyl-ACP:malonyl-[acyl-carrier-protein] C-acyltransferase (decarboxylating), EC 2.3.1.0
   H+ + Malonyl-acyl-carrierprotein- + 7-methyl-octanoyl-ACP -> CO2 + ACP + 9-methyl-3-oxo-decanoyl-ACP  (cytosol)
   Genes: (peg.1041 and peg.1737) or (peg.1737 and peg.233)

199. 9-methyl-3-oxo-decanoyl-ACP:NADP+ oxidoreductase, EC 1.1.1.0
   NADPH + H+ + 9-methyl-3-oxo-decanoyl-ACP <-> NADP + 9-methyl-3-hydroxy-decanoyl-ACP  (cytosol)
   Genes: peg.1744 or peg.542

200. 9-methyl-3-hydroxy-decanoyl-ACP hydro-lyase, EC 4.2.1.0
   9-methyl-3-hydroxy-decanoyl-ACP <-> H2O + 9-methyl-trans-dec-2-enoyl-ACP  (cytosol)
   Genes: peg.287

201. 9-methyl-trans-dec-2-enoyl-ACP:NAD+ oxidoreductase (A-specific), EC 1.3.1.0
   NADH + H+ + 9-methyl-trans-dec-2-enoyl-ACP -> NAD + 9-methyl-decanoyl-ACP  (cytosol)
   Genes: peg.944

202. 9-methyl-decanoyl-ACP:malonyl-[acyl-carrier-protein] C-acyltransferase (decarboxylating), EC 2.3.1.0
   H+ + Malonyl-acyl-carrierprotein- + 9-methyl-decanoyl-ACP -> CO2 + ACP + 11-methyl-3-oxo-dodecanoyl-ACP  (cytosol)
   Genes: (peg.1041 and peg.1737) or (peg.1737 and peg.233)

203. 11-methyl-3-oxo-dodecanoyl-ACP:NADP+ oxidoreductase, EC 1.1.1.0
   NADPH + H+ + 11-methyl-3-oxo-dodecanoyl-ACP <-> NADP + 11-methyl-3-hydroxy-dodecanoyl-ACP  (cytosol)
   Genes: peg.1744 or peg.542

204. 11-methyl-3-hydroxy-dodecanoyl-ACP hydro-lyase, EC 4.2.1.0
   11-methyl-3-hydroxy-dodecanoyl-ACP <-> H2O + 11-methyl-trans-dodec-2-enoyl-ACP  (cytosol)
   Genes: peg.287

205. 11-methyl-trans-dodec-2-enoyl-ACP:NAD+ oxidoreductase (A-specific), EC 1.3.1.0
   NADH + H+ + 11-methyl-trans-dodec-2-enoyl-ACP -> NAD + 11-methyl-dodecanoyl-ACP  (cytosol)
   Genes: peg.944

206. 11-methyl-dodecanoyl-ACP:malonyl-[acyl-carrier-protein] C-acyltransferase (decarboxylating), EC 2.3.1.0
   H+ + Malonyl-acyl-carrierprotein- + 11-methyl-dodecanoyl-ACP -> CO2 + ACP + 13-methyl-3-oxo-tetra-decanoyl-ACP  (cytosol)
   Genes: (peg.1041 and peg.1737) or (peg.1737 and peg.233)

207. 13-methyl-3-oxo-tetra-decanoyl-ACP:NADP+ oxidoreductase, EC 1.1.1.0
   NADPH + H+ + 13-methyl-3-oxo-tetra-decanoyl-ACP <-> NADP + 13-methyl-3-hydroxy-tetra-decanoyl-ACP  (cytosol)
   Genes: peg.1744 or peg.542

208. 13-methyl-3-hydroxy-tetra-decanoyl-ACP hydro-lyase, EC 4.2.1.0
   13-methyl-3-hydroxy-tetra-decanoyl-ACP <-> H2O + 13-methyl-trans-tetra-dec-2-enoyl-ACP  (cytosol)
   Genes: peg.287

209. 13-methyl-trans-tetra-dec-2-enoyl-ACP:NAD+ oxidoreductase (A-specific), EC 1.3.1.0
   NADH + H+ + 13-methyl-trans-tetra-dec-2-enoyl-ACP -> NAD + 13-methyl-tetra-decanoyl-ACP  (cytosol)
   Genes: peg.944

210. 13-methyl-tetra-decanoyl-ACP:malonyl-[acyl-carrier-protein] C-acyltransferase (decarboxylating), EC 2.3.1.0
   H+ + Malonyl-acyl-carrierprotein- + 13-methyl-tetra-decanoyl-ACP -> CO2 + ACP + 15-methyl-3-oxo-hexa-decanoyl-ACP  (cytosol)
   Genes: (peg.1041 and peg.1737) or (peg.1737 and peg.233)

211. 15-methyl-3-oxo-hexa-decanoyl-ACP:NADP+ oxidoreductase, EC 1.1.1.0
   NADPH + H+ + 15-methyl-3-oxo-hexa-decanoyl-ACP <-> NADP + 15-methyl-3-hydroxy-hexa-decanoyl-ACP  (cytosol)
   Genes: peg.1744 or peg.542

212. 15-methyl-3-hydroxy-hexa-decanoyl-ACP hydro-lyase, EC 4.2.1.0
   15-methyl-3-hydroxy-hexa-decanoyl-ACP <-> H2O + 15-methyl-trans-hexa-dec-2-enoyl-ACP  (cytosol)
   Genes: peg.287

213. 15-methyl-trans-hexa-dec-2-enoyl-ACP:NAD+ oxidoreductase (A-specific), EC 1.3.1.0
   NADH + H+ + 15-methyl-trans-hexa-dec-2-enoyl-ACP -> NAD + 15-methyl-hexa-decanoyl-ACP  (cytosol)
   Genes: peg.944

214. 4-methyl-3-oxo-hexanoyl-ACP:NADP+ oxidoreductase, EC 1.1.1.0
   NADPH + H+ + 4-methyl-3-oxo-hexanoyl-ACP <-> NADP + 4-methyl-3-hydroxy-hexanoyl-ACP  (cytosol)
   Genes: peg.1744 or peg.542

215. 4-methyl-3-hydroxy-hexanoyl-ACP hydro-lyase, EC 4.2.1.0
   4-methyl-3-hydroxy-hexanoyl-ACP <-> H2O + 4-methyl-trans-hex-2-enoyl-ACP  (cytosol)
   Genes: peg.287

216. 4-methyl-trans-hex-2-enoyl-ACP:NAD+ oxidoreductase (A-specific), EC 1.3.1.0
   NADH + H+ + 4-methyl-trans-hex-2-enoyl-ACP -> NAD + 4-methyl-hexanoyl-ACP  (cytosol)
   Genes: peg.944

217. 4-methyl-hexanoyl-ACP:malonyl-[acyl-carrier-protein] C-acyltransferase (decarboxylating), EC 2.3.1.0
   H+ + Malonyl-acyl-carrierprotein- + 4-methyl-hexanoyl-ACP -> CO2 + ACP + 6-methyl-3-oxo-octanoyl-ACP  (cytosol)
   Genes: (peg.1041 and peg.1737) or (peg.1737 and peg.233)

218. 6-methyl-3-oxo-octanoyl-ACP:NADP+ oxidoreductase, EC 1.1.1.0
   NADPH + H+ + 6-methyl-3-oxo-octanoyl-ACP <-> NADP + 6-methyl-3-hydroxy-octanoyl-ACP  (cytosol)
   Genes: peg.1744 or peg.542

219. 6-methyl-3-hydroxy-octanoyl-ACP hydro-lyase, EC 4.2.1.0
   6-methyl-3-hydroxy-octanoyl-ACP <-> H2O + 6-methyl-trans-oct-2-enoyl-ACP  (cytosol)
   Genes: peg.287

220. 6-methyl-trans-oct-2-enoyl-ACP:NAD+ oxidoreductase (A-specific), EC 1.3.1.0
   NADH + H+ + 6-methyl-trans-oct-2-enoyl-ACP -> NAD + 6-methyl-octanoyl-ACP  (cytosol)
   Genes: peg.944

221. 6-methyl-octanoyl-ACP:malonyl-[acyl-carrier-protein] C-acyltransferase (decarboxylating), EC 2.3.1.0
   H+ + Malonyl-acyl-carrierprotein- + 6-methyl-octanoyl-ACP -> CO2 + ACP + 8-methyl-3-oxo-decanoyl-ACP  (cytosol)
   Genes: (peg.1041 and peg.1737) or (peg.1737 and peg.233)

222. 8-methyl-3-oxo-decanoyl-ACP:NADP+ oxidoreductase, EC 1.1.1.0
   NADPH + H+ + 8-methyl-3-oxo-decanoyl-ACP <-> NADP + 8-methyl-3-hydroxy-decanoyl-ACP  (cytosol)
   Genes: peg.1744 or peg.542

223. 8-methyl-3-hydroxy-decanoyl-ACP hydro-lyase, EC 4.2.1.0
   8-methyl-3-hydroxy-decanoyl-ACP <-> H2O + 8-methyl-trans-dec-2-enoyl-ACP  (cytosol)
   Genes: peg.287

224. 8-methyl-trans-dec-2-enoyl-ACP:NAD+ oxidoreductase (A-specific), EC 1.3.1.0
   NADH + H+ + 8-methyl-trans-dec-2-enoyl-ACP -> NAD + 8-methyl-decanoyl-ACP  (cytosol)
   Genes: peg.944

225. 8-methyl-decanoyl-ACP:malonyl-[acyl-carrier-protein] C-acyltransferase (decarboxylating), EC 2.3.1.0
   H+ + Malonyl-acyl-carrierprotein- + 8-methyl-decanoyl-ACP -> CO2 + ACP + 10-methyl-3-oxo-dodecanoyl-ACP  (cytosol)
   Genes: (peg.1041 and peg.1737) or (peg.1737 and peg.233)

226. 10-methyl-3-oxo-dodecanoyl-ACP:NADP+ oxidoreductase, EC 1.1.1.0
   NADPH + H+ + 10-methyl-3-oxo-dodecanoyl-ACP <-> NADP + 10-methyl-3-hydroxy-dodecanoyl-ACP  (cytosol)
   Genes: peg.1744 or peg.542

227. 10-methyl-3-hydroxy-dodecanoyl-ACP hydro-lyase, EC 4.2.1.0
   10-methyl-3-hydroxy-dodecanoyl-ACP <-> H2O + 10-methyl-trans-dodec-2-enoyl-ACP  (cytosol)
   Genes: peg.287

228. 10-methyl-trans-dodec-2-enoyl-ACP:NAD+ oxidoreductase (A-specific), EC 1.3.1.0
   NADH + H+ + 10-methyl-trans-dodec-2-enoyl-ACP -> NAD + 10-methyl-dodecanoyl-ACP  (cytosol)
   Genes: peg.944

229. 10-methyl-dodecanoyl-ACP:malonyl-[acyl-carrier-protein] C-acyltransferase (decarboxylating), EC 2.3.1.0
   H+ + Malonyl-acyl-carrierprotein- + 10-methyl-dodecanoyl-ACP -> CO2 + ACP + 12-methyl-3-oxo-tetra-decanoyl-ACP  (cytosol)
   Genes: (peg.1041 and peg.1737) or (peg.1737 and peg.233)

230. 12-methyl-3-oxo-tetra-decanoyl-ACP:NADP+ oxidoreductase, EC 1.1.1.0
   NADPH + H+ + 12-methyl-3-oxo-tetra-decanoyl-ACP <-> NADP + 12-methyl-3-hydroxy-tetra-decanoyl-ACP  (cytosol)
   Genes: peg.1744 or peg.542

231. 12-methyl-3-hydroxy-tetra-decanoyl-ACP hydro-lyase, EC 4.2.1.0
   12-methyl-3-hydroxy-tetra-decanoyl-ACP <-> H2O + 12-methyl-trans-tetra-dec-2-enoyl-ACP  (cytosol)
   Genes: peg.287

232. 12-methyl-trans-tetra-dec-2-enoyl-ACP:NAD+ oxidoreductase (A-specific), EC 1.3.1.0
   NADH + H+ + 12-methyl-trans-tetra-dec-2-enoyl-ACP -> NAD + 12-methyl-tetra-decanoyl-ACP  (cytosol)
   Genes: peg.944

233. 12-methyl-tetra-decanoyl-ACP:malonyl-[acyl-carrier-protein] C-acyltransferase (decarboxylating), EC 2.3.1.0
   H+ + Malonyl-acyl-carrierprotein- + 12-methyl-tetra-decanoyl-ACP -> CO2 + ACP + 14-methyl-3-oxo-hexa-decanoyl-ACP  (cytosol)
   Genes: (peg.1041 and peg.1737) or (peg.1737 and peg.233)

234. 14-methyl-3-oxo-hexa-decanoyl-ACP:NADP+ oxidoreductase, EC 1.1.1.0
   NADPH + H+ + 14-methyl-3-oxo-hexa-decanoyl-ACP <-> NADP + 14-methyl-3-hydroxy-hexa-decanoyl-ACP  (cytosol)
   Genes: peg.1744 or peg.542

235. 14-methyl-3-hydroxy-hexa-decanoyl-ACP hydro-lyase, EC 4.2.1.0
   14-methyl-3-hydroxy-hexa-decanoyl-ACP <-> H2O + 14-methyl-trans-hexa-dec-2-enoyl-ACP  (cytosol)
   Genes: peg.287

236. 14-methyl-trans-hexa-dec-2-enoyl-ACP:NAD+ oxidoreductase (A-specific), EC 1.3.1.0
   NADH + H+ + 14-methyl-trans-hexa-dec-2-enoyl-ACP -> NAD + 14-methyl-hexa-decanoyl-ACP  (cytosol)
   Genes: peg.944

237. 4-methyl-3-oxo-pentanoyl-ACP:NADP+ oxidoreductase, EC 1.1.1.0
   NADPH + H+ + 4-methyl-3-oxo-pentanoyl-ACP <-> NADP + 4-methyl-3-hydroxy-pentanoyl-ACP  (cytosol)
   Genes: peg.1744 or peg.542

238. 4-methyl-3-hydroxy-pentanoyl-ACP hydro-lyase, EC 4.2.1.0
   4-methyl-3-hydroxy-pentanoyl-ACP <-> H2O + 4-methyl-trans-pent-2-enoyl-ACP  (cytosol)
   Genes: peg.287

239. 4-methyl-trans-pent-2-enoyl-ACP:NAD+ oxidoreductase (A-specific), EC 1.3.1.0
   NADH + H+ + 4-methyl-trans-pent-2-enoyl-ACP -> NAD + 4-methyl-pentanoyl-ACP  (cytosol)
   Genes: peg.944

240. 4-methyl-pentanoyl-ACP:malonyl-[acyl-carrier-protein] C-acyltransferase (decarboxylating), EC 2.3.1.0
   H+ + Malonyl-acyl-carrierprotein- + 4-methyl-pentanoyl-ACP -> CO2 + ACP + 6-methyl-3-oxo-heptanoyl-ACP  (cytosol)
   Genes: (peg.1041 and peg.1737) or (peg.1737 and peg.233)

241. 6-methyl-3-oxo-heptanoyl-ACP:NADP+ oxidoreductase, EC 1.1.1.0
   NADPH + H+ + 6-methyl-3-oxo-heptanoyl-ACP <-> NADP + 6-methyl-3-hydroxy-heptanoyl-ACP  (cytosol)
   Genes: peg.1744 or peg.542

242. 6-methyl-3-hydroxy-heptanoyl-ACP hydro-lyase, EC 4.2.1.0
   6-methyl-3-hydroxy-heptanoyl-ACP <-> H2O + 6-methyl-trans-hept-2-enoyl-ACP  (cytosol)
   Genes: peg.287

243. 6-methyl-trans-hept-2-enoyl-ACP:NAD+ oxidoreductase (A-specific), EC 1.3.1.0
   NADH + H+ + 6-methyl-trans-hept-2-enoyl-ACP -> NAD + 6-methyl-heptanoyl-ACP  (cytosol)
   Genes: peg.944

244. 6-methyl-heptanoyl-ACP:malonyl-[acyl-carrier-protein] C-acyltransferase (decarboxylating), EC 2.3.1.0
   H+ + Malonyl-acyl-carrierprotein- + 6-methyl-heptanoyl-ACP -> CO2 + ACP + 8-methyl-3-oxo-nonanoyl-ACP  (cytosol)
   Genes: (peg.1041 and peg.1737) or (peg.1737 and peg.233)

245. 8-methyl-3-oxo-nonanoyl-ACP:NADP+ oxidoreductase, EC 1.1.1.0
   NADPH + H+ + 8-methyl-3-oxo-nonanoyl-ACP <-> NADP + 8-methyl-3-hydroxy-nonanoyl-ACP  (cytosol)
   Genes: peg.1744 or peg.542

246. 8-methyl-3-hydroxy-nonanoyl-ACP hydro-lyase, EC 4.2.1.0
   8-methyl-3-hydroxy-nonanoyl-ACP <-> H2O + 8-methyl-trans-non-2-enoyl-ACP  (cytosol)
   Genes: peg.287

247. 8-methyl-trans-non-2-enoyl-ACP:NAD+ oxidoreductase (A-specific), EC 1.3.1.0
   NADH + H+ + 8-methyl-trans-non-2-enoyl-ACP -> NAD + 8-methyl-nonanoyl-ACP  (cytosol)
   Genes: peg.944

248. 8-methyl-nonanoyl-ACP:malonyl-[acyl-carrier-protein] C-acyltransferase (decarboxylating), EC 2.3.1.0
   H+ + Malonyl-acyl-carrierprotein- + 8-methyl-nonanoyl-ACP -> CO2 + ACP + 10-methyl-3-oxo-undecanoyl-ACP  (cytosol)
   Genes: (peg.1041 and peg.1737) or (peg.1737 and peg.233)

249. 10-methyl-3-oxo-undecanoyl-ACP:NADP+ oxidoreductase, EC 1.1.1.0
   NADPH + H+ + 10-methyl-3-oxo-undecanoyl-ACP <-> NADP + 10-methyl-3-hydroxy-undecanoyl-ACP  (cytosol)
   Genes: peg.1744 or peg.542

250. 10-methyl-3-hydroxy-undecanoyl-ACP hydro-lyase, EC 4.2.1.0
   10-methyl-3-hydroxy-undecanoyl-ACP <-> H2O + 10-methyl-trans-undec-2-enoyl-ACP  (cytosol)
   Genes: peg.287

251. 10-methyl-trans-undec-2-enoyl-ACP:NAD+ oxidoreductase (A-specific), EC 1.3.1.0
   NADH + H+ + 10-methyl-trans-undec-2-enoyl-ACP -> NAD + 10-methyl-undecanoyl-ACP  (cytosol)
   Genes: peg.944

252. 10-methyl-undecanoyl-ACP:malonyl-[acyl-carrier-protein] C-acyltransferase (decarboxylating), EC 2.3.1.0
   H+ + Malonyl-acyl-carrierprotein- + 10-methyl-undecanoyl-ACP -> CO2 + ACP + 12-methyl-3-oxo-tridecanoyl-ACP  (cytosol)
   Genes: (peg.1041 and peg.1737) or (peg.1737 and peg.233)

253. 12-methyl-3-oxo-tridecanoyl-ACP:NADP+ oxidoreductase, EC 1.1.1.0
   NADPH + H+ + 12-methyl-3-oxo-tridecanoyl-ACP <-> NADP + 12-methyl-3-hydroxy-tridecanoyl-ACP  (cytosol)
   Genes: peg.1744 or peg.542

254. 12-methyl-3-hydroxy-tridecanoyl-ACP hydro-lyase, EC 4.2.1.0
   12-methyl-3-hydroxy-tridecanoyl-ACP <-> H2O + 12-methyl-trans-tridec-2-enoyl-ACP  (cytosol)
   Genes: peg.287

255. 12-methyl-trans-tridec-2-enoyl-ACP:NAD+ oxidoreductase (A-specific), EC 1.3.1.0
   NADH + H+ + 12-methyl-trans-tridec-2-enoyl-ACP -> NAD + 12-methyl-tridecanoyl-ACP  (cytosol)
   Genes: peg.944

256. 12-methyl-tridecanoyl-ACP:malonyl-[acyl-carrier-protein] C-acyltransferase (decarboxylating), EC 2.3.1.0
   H+ + Malonyl-acyl-carrierprotein- + 12-methyl-tridecanoyl-ACP -> CO2 + ACP + 14-methyl-3-oxo-pentadecanoyl-ACP  (cytosol)
   Genes: (peg.1041 and peg.1737) or (peg.1737 and peg.233)

257. 14-methyl-3-oxo-pentadecanoyl-ACP:NADP+ oxidoreductase, EC 1.1.1.0
   NADPH + H+ + 14-methyl-3-oxo-pentadecanoyl-ACP <-> NADP + 14-methyl-3-hydroxy-pentadecanoyl-ACP  (cytosol)
   Genes: peg.1744 or peg.542

258. 14-methyl-3-hydroxy-pentadecanoyl-ACP hydro-lyase, EC 4.2.1.0
   14-methyl-3-hydroxy-pentadecanoyl-ACP <-> H2O + 14-methyl-trans-pentadec-2-enoyl-ACP  (cytosol)
   Genes: peg.287

259. 14-methyl-trans-pentadec-2-enoyl-ACP:NAD+ oxidoreductase (A-specific), EC 1.3.1.0
   NADH + H+ + 14-methyl-trans-pentadec-2-enoyl-ACP -> NAD + 14-methyl-pentadecanoyl-ACP  (cytosol)
   Genes: peg.944

260. Phospholipase A2 (phosphatidate, n-C14:1) (periplasm), EC 3.1.1.4
   H2O + 1,2-ditetradec-7-enoyl-sn-glycerol 3-phosphate <-> H+ + tetradecenoate + 1-tetradec-7-enoyl-sn-glycerol 3-phosphate  (cytosol)
   Genes: peg.993

261. Phospholipase A1 (phosphatidylglycerol, n-C14:1) (periplasm), EC 3.1.1.32
   H2O + Phosphatidylglycerol ditetradec-7-enoyl <-> H+ + tetradecenoate + 2-Acyl-sn-glycero-3-phosphoglycerol tetradec-7-enoyl  (cytosol)
   Genes: peg.993

262. Phospholipase A1 (phosphatidate, n-C14:1) (periplasm), EC 3.1.1.32
   H2O + 1,2-ditetradec-7-enoyl-sn-glycerol 3-phosphate <-> H+ + tetradecenoate + 2-tetradec-7-enoyl-sn-glycerol 3-phosphate  (cytosol)
   Genes: peg.993

263. Phospholipase A1 (phosphatidylethanolamine, n-C14:1) (periplasm), EC 3.1.1.32
   H2O + phosphatidylethanolamine ditetradec-7-enoyl <-> H+ + tetradecenoate + 2-Acyl-sn-glycero-3-phosphoethanolamine tetradec-7-enoyl  (cytosol)
   Genes: peg.993

264. Phospholipase A2 (phosphatidylethanolamine, n-C14:1) (periplasm), EC 3.1.1.4
   H2O + phosphatidylethanolamine ditetradec-7-enoyl <-> H+ + tetradecenoate + 1-Acyl-sn-glycero-3-phosphoethanolamine tetradec-7-enoyl  (cytosol)
   Genes: peg.993

265. Phospholipase A2 (phosphatidylglycerol, n-C14:1) (periplasm), EC 3.1.1.4
   H2O + Phosphatidylglycerol ditetradec-7-enoyl <-> H+ + tetradecenoate + 1-Acyl-sn-glycero-3-phosphoglycerol tetradec-7-enoyl  (cytosol)
   Genes: peg.993

266. 1-tetradec-7-enoyl-sn-glycerol 3-phosphate O-acyltransferase (n-C14:1), EC 2.3.1.51
   Tetradecenoyl-ACP + 1-tetradec-7-enoyl-sn-glycerol 3-phosphate -> ACP + 1,2-ditetradec-7-enoyl-sn-glycerol 3-phosphate  (cytosol)
   Genes: peg.1664

267. CDP-diacylglycerol synthetase (n-C14:1), EC 2.7.7.41
   CTP + 1,2-ditetradec-7-enoyl-sn-glycerol 3-phosphate <-> PPi + CDP-1,2-ditetradec-7-enoylglycerol  (cytosol)
   Genes: peg.1005

268. Phosphatidylserine syntase (n-C14:1), EC 2.7.8.8
   L-Serine + CDP-1,2-ditetradec-7-enoylglycerol -> CMP + H+ + phosphatidylserine ditetradec-7-enoyl  (cytosol)
   Genes: peg.1279

269. Phosphatidylserine decarboxylase (n-C14:1), EC 4.1.1.65
   2 H+ + phosphatidylserine ditetradec-7-enoyl <-> CO2 + phosphatidylethanolamine ditetradec-7-enoyl  (cytosol)
   Genes: peg.504

270. Phosphatidylglycerol synthase (n-C14:1), EC 2.7.8.5
   Glycerol-3-phosphate + CDP-1,2-ditetradec-7-enoylglycerol <-> CMP + Phosphatidylglycerophosphate ditetradec-7-enoyl  (cytosol)
   Genes: peg.1329

271. phosphatidylglycerol phosphate phosphatase (n-C14:1), EC 3.1.3.27
   H2O + Phosphatidylglycerophosphate ditetradec-7-enoyl -> Phosphate + H+ + Phosphatidylglycerol ditetradec-7-enoyl  (cytosol)
   Genes: peg.728

272. diacylglycerol kinase (n-C14:1), EC 2.7.1.107
   ATP + 1,2-Diacyl-sn-glycerol ditetradec-7-enoyl <-> ADP + 1,2-ditetradec-7-enoyl-sn-glycerol 3-phosphate  (cytosol)
   Genes: peg.406

273. glycerol-3-phosphate acyltransferase (C12:0), EC 2.3.1.15
   Glycerol-3-phosphate + Dodecanoyl-ACP -> ACP + 1-dodecanoyl-sn-glycerol 3-phosphate  (cytosol)
   Genes: peg.204 and peg.232

274. 1-tetradecanoyl-sn-glycerol 3-phosphate O-acyltransferase (n-C12:0), EC 2.3.1.51
   Dodecanoyl-ACP + 1-dodecanoyl-sn-glycerol 3-phosphate -> ACP + 1,2-didodecanoyl-sn-glycerol 3-phosphate  (cytosol)
   Genes: peg.1664

275. CDP-diacylglycerol synthetase (n-C12:0), EC 2.7.7.41
   CTP + 1,2-didodecanoyl-sn-glycerol 3-phosphate <-> PPi + CDP-1,2-didodecanoylglycerol  (cytosol)
   Genes: peg.1005

276. Phosphatidylglycerol synthase (n-C12:0), EC 2.7.8.5
   Glycerol-3-phosphate + CDP-1,2-didodecanoylglycerol <-> CMP + Phosphatidylglycerophosphate didodecanoyl  (cytosol)
   Genes: peg.1329

277. phosphatidylglycerol phosphate phosphatase (n-C14:0), EC 3.1.3.27
   H2O + Phosphatidylglycerophosphate didodecanoyl -> Phosphate + H+ + Phosphatidylglycerol didodecanoyl  (cytosol)
   Genes: peg.728

278. Phospholipase A2 (phosphatidylglycerol, n-C12:0) (periplasm), EC 3.1.1.4
   H2O + Phosphatidylglycerol didodecanoyl <-> H+ + ddca + 1-Acyl-sn-glycero-3-phosphoglycerol dodecanoyl  (cytosol)
   Genes: peg.993

279. Phospholipase A1 (phosphatidylethanolamine, n-C12:0) (periplasm), EC 3.1.1.32
   H2O + phosphatidylethanolamine didodecanoyl <-> H+ + ddca + 2-Acyl-sn-glycero-3-phosphoethanolamine dodecanoyl  (cytosol)
   Genes: peg.993

280. Phospholipase A2 (phosphatidylethanolamine, n-C12:0) (periplasm), EC 3.1.1.4
   H2O + phosphatidylethanolamine didodecanoyl <-> H+ + ddca + 1-Acyl-sn-glycero-3-phosphoethanolamine dodecanoyl  (cytosol)
   Genes: peg.993

281. Phospholipase A1 (phosphatidate, n-C12:0) (periplasm), EC 3.1.1.32
   H2O + 1,2-didodecanoyl-sn-glycerol 3-phosphate <-> H+ + ddca + 2-dodecanoyl-sn-glycerol 3-phosphate  (cytosol)
   Genes: peg.993

282. Phospholipase A1 (phosphatidylglycerol, n-C12:0) (periplasm), EC 3.1.1.32
   H2O + Phosphatidylglycerol didodecanoyl <-> H+ + ddca + 2-Acyl-sn-glycero-3-phosphoglycerol dodecanoyl  (cytosol)
   Genes: peg.993

283. Phospholipase A2 (phosphatidate, n-C12:0) (periplasm), EC 3.1.1.4
   H2O + 1,2-didodecanoyl-sn-glycerol 3-phosphate <-> H+ + ddca + 1-dodecanoyl-sn-glycerol 3-phosphate  (cytosol)
   Genes: peg.993

284. Phosphatidylserine syntase (n-C12:0), EC 2.7.8.8
   L-Serine + CDP-1,2-didodecanoylglycerol -> CMP + H+ + phosphatidylserine didodecanoyl  (cytosol)
   Genes: peg.1279

285. Phosphatidylserine decarboxylase (n-C12:0), EC 4.1.1.65
   2 H+ + phosphatidylserine didodecanoyl <-> CO2 + phosphatidylethanolamine didodecanoyl  (cytosol)
   Genes: peg.504

286. diacylglycerol kinase (n-C12:0), EC 2.7.1.107
   ATP + 1,2-Diacyl-sn-glycerol didodecanoyl <-> ADP + 1,2-didodecanoyl-sn-glycerol 3-phosphate  (cytosol)
   Genes: peg.406

287. Gly-Try aminopeptidase, EC 3.4.11.2
   H2O + Gly-Tyr <-> Glycine + L-Tyrosine  (cytosol)
   Genes: peg.1413 or peg.675 or peg.824

288. Gly-Phe aminopeptidase, EC 3.4.11.2
   H2O + Gly-Phe <-> Glycine + L-Phenylalanine  (cytosol)
   Genes: peg.1413 or peg.675 or peg.824

289. aminopeptidase, EC 3.4.11.2
   H2O + gly-asp-L <-> Glycine + L-Aspartate  (cytosol)
   Genes: peg.1413 or peg.675 or peg.824

290. Gly-Leu aminopeptidase, EC 3.4.11.2
   H2O + Gly-Leu <-> Glycine + L-Leucine  (cytosol)
   Genes: peg.1413 or peg.675 or peg.824

291. Protein synthesis (B. subtilis)
   0.4928 L-Glutamate + 0.7723 Glycine + 0.5051 L-Alanine + 0.6114 L-Lysine + 0.2801 L-Aspartate + 0.3653 L-Arginine + 0.4928 L-Glutamine + 0.4091 L-Serine + 0.2145 L-Methionine + 0.1028 L-Tryptophan + 0.3329 L-Phenylalanine + 0.2097 L-Tyrosine + 0.1073 L-Cysteine + 0.6555 L-Leucine + 0.1546 L-Histidine + 0.3041 L-Proline + 0.2801 L-Asparagine + 0.5807 L-Valine + 0.3526 L-Threonine + 0.5107 L-Isoleucine <-> Protein  (cytosol)
   Genes: peg.1 and peg.1056 and peg.114 and peg.115 and peg.1157 and peg.1164 and peg.118 and peg.1200 and peg.1215 and peg.1222 and peg.1301 and peg.1322 and peg.1324 and peg.1334 and peg.1335 and peg.1429 and peg.1446 and peg.1471 and peg.1481 and peg.1522 and peg.1544 and peg.161 and peg.1638 and peg.164 and peg.1674 and peg.1688 and peg.1689 and peg.1702 and peg.1703 and peg.1704 and peg.1708 and peg.1729 and peg.173 and peg.174 and peg.192 and peg.2 and peg.231 and peg.309 and peg.359 and peg.393 and peg.394 and peg.460 and peg.461 and peg.472 and peg.512 and peg.547 and peg.574 and peg.584 and peg.599 and peg.603 and peg.604 and peg.605 and peg.606 and peg.607 and peg.608 and peg.609 and peg.610 and peg.611 and peg.612 and peg.613 and peg.614 and peg.615 and peg.616 and peg.617 and peg.618 and peg.654 and peg.727 and peg.749 and peg.751 and peg.752 and peg.768 and peg.863 and peg.864 and peg.890

292. aminopeptidase, EC 3.4.11.2
   H2O + Gly-Met <-> Glycine + L-Methionine  (cytosol)
   Genes: peg.1413 or peg.675 or peg.824

293. Gly-Cys aminopeptidase, EC 3.4.11.2
   H2O + Gly-Cys <-> Glycine + L-Cysteine  (cytosol)
   Genes: peg.1413 or peg.675 or peg.824

294. aminopeptidase
   H2O + gly-glu-L <-> L-Glutamate + Glycine  (cytosol)
   Genes: peg.1413 or peg.675 or peg.824

295. aminopeptidase
   H2O + ala-L-glu-L <-> L-Glutamate + L-Alanine  (cytosol)
   Genes: peg.1413 or peg.675 or peg.824

296. 4-Hydroxy-L-glutamate:2-oxoglutarate aminotransferase, EC 2.6.1.23
   2-Oxoglutarate + 4-Hydroxy-L-glutamate <-> L-Glutamate + 4-Hydroxy-2-oxoglutarate  (cytosol)
   Genes: peg.304 or peg.587

297. 10-Formyltetrahydrofolate:L-glutamate ligase (ADP-forming), EC 6.3.2.12
   ATP + L-Glutamate + 10-Formyltetrahydrofolate -> ADP + Phosphate + H+ + 10-Formyl-THF-L-glutamate  (cytosol)
   Genes: peg.1304

298. N2-Acetyl-L-ornithine:L-glutamate N-acetyltransferase, EC 2.3.1.35
   L-Glutamate + N-Acetylornithine <-> Ornithine + N-Acetyl-L-glutamate  (cytosol)
   Genes: GAP FILLING

299. aminopeptidase
   H2O + H+ + met-L-ala-L <-> L-Alanine + L-Methionine  (cytosol)
   Genes: peg.1413 or peg.675 or peg.824

300. aminopeptidase, EC 3.4.11.2
   H2O + ala-L-Thr-L <-> L-Alanine + L-Threonine  (cytosol)
   Genes: peg.1413 or peg.675 or peg.824

301. aminopeptidase, EC 3.4.11.2
   H2O + Ala-Leu <-> L-Alanine + L-Leucine  (cytosol)
   Genes: peg.1413 or peg.675 or peg.824

302. aminopeptidase, EC 3.4.11.2
   H2O + Ala-His <-> L-Alanine + L-Histidine  (cytosol)
   Genes: peg.1413 or peg.675 or peg.824

303. aminopeptidase, EC 3.4.11.2
   H2O + Ala-Gln <-> L-Alanine + L-Glutamine  (cytosol)
   Genes: peg.1413 or peg.675 or peg.824

304. aminopeptidase, EC 3.4.13.18
   H2O + L-alanylglycine <-> Glycine + L-Alanine  (cytosol)
   Genes: peg.1413 or peg.675 or peg.824

305. membrane alanyl aminopeptidase, EC 3.4.11.2
   H2O + Cys-Gly <-> Glycine + L-Cysteine  (cytosol)
   Genes: peg.1413 or peg.675 or peg.824

306. aminopeptidase, EC 3.4.13.18
   H2O + Gly-Gln <-> Glycine + L-Glutamine  (cytosol)
   Genes: peg.1413 or peg.675 or peg.824

307. aminopeptidase, EC 3.4.11.2
   H2O + gly-asn-L <-> Glycine + L-Asparagine  (cytosol)
   Genes: peg.1413 or peg.675 or peg.824

308. L-asparagine transport in via proton symport
   H+ [extracellular] + L-Asparagine [extracellular] <-> H+ [cytosol] + L-Asparagine [cytosol]
   Genes: peg.108

309. Carbon-dioxide:L-glutamine amido-ligase (ADP-forming,, EC 6.3.5.5
   H2O + 2 ATP + L-Glutamine + H2CO3 -> 2 ADP + Phosphate + L-Glutamate + H+ + Carbamoylphosphate  (cytosol)
   Genes: peg.282 and peg.850

310. Carbamoyl-phosphate:L-aspartate carbamoyltransferase, EC 2.1.3.2
   L-Aspartate + Carbamoylphosphate -> Phosphate + 2 H+ + N-Carbamoyl-L-aspartate  (cytosol)
   Genes: peg.1295

311. (S)-Dihydroorotate amidohydrolase, EC 3.5.2.3
   H2O + S-Dihydroorotate <-> H+ + N-Carbamoyl-L-aspartate  (cytosol)
   Genes: peg.408

312. rxn05144
   L-Glutamine + Glyceraldehyde3-phosphate + D-Ribulose5-phosphate -> 3 H2O + Phosphate + Pyridoxal phosphate + L-Glutamate + 2 H+  (cytosol)
   Genes: GAP FILLING

313. L-Cysteine L-homocysteine-lyase (deaminating), EC 4.4.1.1
   H2O + L-Cysteine -> NH3 + Pyruvate + H2S  (cytosol)
   Genes: peg.952 and peg.953

314. L-Valine:pyruvate aminotransferase, EC 2.6.1.66
   Pyruvate + L-Valine <-> L-Alanine + 3-Methyl-2-oxobutanoate  (cytosol)
   Genes: GAP FILLING

315. aminopeptidase, EC 3.4.11.2
   H2O + ala-L-asp-L <-> L-Alanine + L-Aspartate  (cytosol)
   Genes: peg.1413 or peg.675 or peg.824

316. UDP-N-acetylmuramate:L-alanine ligase (ADP-forming), EC 6.3.2.8
   ATP + L-Alanine + UDP-MurNAc -> ADP + Phosphate + H+ + UDP-N-acetylmuramoyl-L-alanine  (cytosol)
   Genes: peg.1340

317. UDP-N-acetylmuramoyl-L-alanine:D-glutamate ligase(ADP-forming), EC 6.3.2.9
   ATP + D-Glutamate + UDP-N-acetylmuramoyl-L-alanine -> ADP + Phosphate + H+ + UDP-N-acetylmuramoyl-L-alanyl-D-glutamate  (cytosol)
   Genes: peg.1747

318. Aspartate-H+ symport
   L-Aspartate [extracellular] + H+ [extracellular] <-> L-Aspartate [cytosol] + H+ [cytosol]
   Genes: peg.108

319. thiazole phosphate synthesis
   ATP + L-Tyrosine + L-Cysteine + 1-deoxy-D-xylulose5-phosphate -> H2O + CO2 + PPi + AMP + L-Alanine + 4-Methyl-5--2-phosphoethyl-thiazole + 4-Hydroxy-benzylalcohol  (cytosol)
   Genes: peg.1347 and peg.1348 and peg.1349 and peg.1350 and peg.389

320. 5-Methyltetrahydrofolate:L-homocysteine S-methyltransferase, EC 2.1.1.13
   Homocysteine + 5-Methyltetrahydrofolate <-> L-Methionine + Tetrahydrofolate  (cytosol)
   Genes: GAP FILLING

321. Ammonia transport via diffusion
   NH3 [extracellular] <-> NH3 [cytosol]
   Genes: peg.1678 and peg.1679

322. Propanoate:CoA ligase (ADP-forming), EC 6.2.1.13
   ATP + CoA + Propionate <-> ADP + Phosphate + Propionyl-CoA  (cytosol)
   Genes: peg.761

323. D-Fructose 1-phosphate D-glyceraldehyde-3-phosphate-lyase, EC 4.1.2.13
   D-fructose-1-phosphate <-> Glycerone-phosphate + D-Glyceraldehyde  (cytosol)
   Genes: peg.1563

324. Mercury (Hg+2) ABC transporter
   H2O [cytosol] + ATP [cytosol] + Hg2+ [cytosol] -> ADP [cytosol] + Phosphate [cytosol] + H+ [cytosol] + Hg2+ [extracellular]
   Genes: peg.1236 or peg.1240

325. L-Valine-ABC transport, EC 3.6.3.22
   H2O [cytosol] + ATP [cytosol] + L-Valine [extracellular] -> ADP [cytosol] + Phosphate [cytosol] + H+ [cytosol] + L-Valine [cytosol]
   Genes: peg.1374 and peg.1376 and peg.1377 and peg.1378 and peg.1379

326. ATP:GTP 3'-pyrophosphotransferase, EC 2.7.6.5
   ATP + GTP <-> AMP + Guanosine 5'-triphosphate,3'-diphosphate  (cytosol)
   Genes: peg.1125

327. magnesium transport in/out via permease (no H+), EC 1.A.35.-.-
   Mg [extracellular] -> Mg [cytosol]
   Genes: peg.1459

328. 2,3-Dihydroxy-3-methylbutanoate:NADP+ oxidoreductase (isomerizing), EC 1.1.1.86
   NADPH + H+ + ALCTT <-> NADP + 2,3-Dihydroxy-isovalerate  (cytosol)
   Genes: peg.1552

329. glycerol-3-phosphate acyltransferase (C18:0), EC 2.3.1.15
   Glycerol-3-phosphate + Octadecanoyl-ACP -> ACP + 1-octadecanoyl-sn-glycerol 3-phosphate  (cytosol)
   Genes: peg.204 and peg.232

330. L-methionine R-oxide transport via ABC system
   H2O [cytosol] + ATP [cytosol] + L-methionine R-oxide [extracellular] -> ADP [cytosol] + Phosphate [cytosol] + H+ [cytosol] + L-methionine R-oxide [cytosol]
   Genes: (peg.1196 and peg.575 and peg.576) or (peg.575 and peg.576 and peg.577) or (peg.575 and peg.576 and peg.578) or (peg.575 and peg.576 and peg.579)

331. L-lactate reversible transport via proton symport
   H+ [extracellular] + L-Lactate [extracellular] <-> H+ [cytosol] + L-Lactate [cytosol]
   Genes: peg.98

332. NADPH:protein-disulfide oxidoreductase, EC 1.8.1.8
   NADP + Protein dithiol <-> NADPH + H+ + Protein disulfide  (cytosol)
   Genes: peg.1592

333. L-Leucine-ABC transport, EC 3.6.3.22
   H2O [cytosol] + ATP [cytosol] + L-Leucine [extracellular] -> ADP [cytosol] + Phosphate [cytosol] + H+ [cytosol] + L-Leucine [cytosol]
   Genes: peg.1374 and peg.1375 and peg.1376 and peg.1377 and peg.1378 and peg.1379

334. glycerol-3-phosphate acyltransferase (C14:0), EC 2.3.1.15
   Glycerol-3-phosphate + Myristoyl-ACP -> ACP + 1-tetradecanoyl-sn-glycerol 3-phosphate  (cytosol)
   Genes: peg.204 and peg.232

335. Undecaprenyl-diphospho-N-acetylmuramoyl-(N-acetylglucosamine)-, EC 6.3.1.2
   ATP + NH3 + Undecaprenyl-diphospho-N-acetylmuramoyl-(N-acetylglucosamine)-L-alanyl-D-glutamyl-L-lysyl-D-alanyl-D-alanine -> ADP + Phosphate + H+ + Undecaprenyl-diphospho-N-acetylmuramoyl-(N-acetylglucosamine)-L-alanyl-D-glutaminyl-L-lysyl-D-alanyl-D-alanine  (cytosol)
   Genes: peg.1448

336. NCAIR synthetase and NCAIR mutase
   ATP + H2CO3 + AIR -> ADP + Phosphate + H+ + 5'-Phosphoribosyl-4-carboxy-5-aminoimidazole  (cytosol)
   Genes: peg.1487

337. ATP synthase (four protons for one ATP), EC 3.6.3.14
   ADP [cytosol] + Phosphate [cytosol] + 4 H+ [extracellular] <-> H2O [cytosol] + ATP [cytosol] + 3 H+ [cytosol]
   Genes: peg.1192 and peg.122 and peg.123 and peg.124 and peg.126 and peg.127 and peg.128 and peg.817